v4.1.2 (Halion1/dFBA-Y.lipo): Transport, ER membrane to lipid particle
Organism: Yarrowia lipolytica
6 reactions.

reaction | equation | compartment | EC | gene rule | PMID
y103685: TAG transport, ER membrane-lipid particle | triglyceride [endoplasmic reticulum membrane] ⇌ triglyceride [lipid particle] | several | - | - | -
y103731: phosphatidylcholine transport, ER membrane-lipid particle | phosphatidylcholine [endoplasmic reticulum membrane] ⇌ phosphatidylcholine [lipid particle] | several | - | - | -
y103739: phosphatidylethanolamine transport, ER membrane-lipid particle | phosphatidylethanolamine [endoplasmic reticulum membrane] ⇌ phosphatidylethanolamine [lipid particle] | several | - | - | -
y103747: 1-acylglycerophosphocholine transport, ER membrane-lipid particle | 1-acylglycerophosphocholine [endoplasmic reticulum membrane] ⇌ 1-acylglycerophosphocholine [lipid particle] | several | - | - | -
y103751: 1-acylglycerophosphoethanolamine transport, ER membrane-lipid particle | 1-acylglycerophosphoethanolamine [endoplasmic reticulum membrane] ⇌ 1-acylglycerophosphoethanolamine [lipid particle] | several | - | - | -
y103755: phosphatidate transport, lipid particle-ER membrane | phosphatidate [lipid particle] ⇌ phosphatidate [endoplasmic reticulum membrane] | several | - | - | -